A KEGG organism pathway
Organism: Trichoderma reesei QM6a (Eukaryotes > Fungi > Ascomycetes > Sordariomycetes)
The steps and any description are KEGG's general ones. This genome's genes are matched to them by orthology.

## Genes
* TRIREDRAFT_23152: hypothetical protein [K14617]
* TRIREDRAFT_122988: hypothetical protein [K05665; EC 7.6.2.3]
* TRIREDRAFT_44476: hypothetical protein [K05665; EC 7.6.2.3]
* TRIREDRAFT_54954: hypothetical protein [K05665; EC 7.6.2.3]
* TRIREDRAFT_55636: hypothetical protein [K05665; EC 7.6.2.3]
* TRIREDRAFT_60987: hypothetical protein [K05665; EC 7.6.2.3]

The pathway described above: Vitamin digestion and absorption - Trichoderma reesei QM6a
KEGG pathway tre04977
Class: Organismal Systems > Digestive system

Vitamins are a diverse and chemically unrelated group of organic substances that share a common feature of being essential for normal health and well-being. They catalyze numerous biochemical reactions. Because humans and other mammals cannot synthesize these compounds (except for some synthesis of niacin), they must obtain them from exogenous sources via intestinal absorption. Vitamins are classified based on their solubility in water or fat. Most of the water-soluble vitamins are transported across the small intestinal membrane by carrier-mediated mechanisms, but vitamin B12, cobalamin, is transported by a receptor-mediated mechanism. Intestinal absorption of fat-soluble vitamins requires all of the processes needed for fat absorption. After digestion, these vitamins and the products of pancreatic hydrolysis of triglycerides (TG) are emulsified by bile salts to form mixed micelles which are taken up by intestinal enterocytes and incorporated into chylomicrons (CM). CM are then secreted into the lymphatic system, and finally moves into the plasma.
